Aminoacyl-tRNA biosynthesis in an organism or community that the file does not name
Subsystem of complete metabolite info (LewisLabUCSD/celegans_reconciliation), a genome-scale metabolic model of an organism or community that the file does not name. It holds 41 reactions and 36 genes.

1. L-Tyrosine:tRNA(Tyr) ligase (AMP-forming)
   L-Allo-threonine [cytosol] + Tyramine [extracellular space] + TRNA(Ser) [mitochondrion] -> polypeptide [cytosol] + S-Adenosylmethioninamine [nucleus] + L-Tyrosine [extracellular space]
   Genes: Y105E8A.19

2. L-Tyrosine:tRNA(Tyr) ligase (AMP-forming)
   L-Tyrosine [cytosol] + ATP C10H12N5O13P3 [extracellular space] + TRNA(Thr) [cytosol] -> L-Tyrosine [mitochondrion] + Propionate (n-C3:0) [cytosol] + AMP C10H12N5O7P [extracellular space]
   Genes: yars-1

3. L-Methionine:tRNAMet ligase (AMP-forming)
   L-Allo-threonine [cytosol] + L-Methionine [cytosol] + TRNA(Ile) [mitochondrion] -> polypeptide [cytosol] + S-Adenosylmethioninamine [nucleus] + N-Methylethanolamine phosphate [cytosol]
   Genes: mars-1 or Y105E8A.20

4. L-Methionine:tRNAMet ligase (AMP-forming)
   ATP C10H12N5O13P3 [extracellular space] + L-Methionine [mitochondrion] + TRNA(Leu) [cytosol] -> Propionate (n-C3:0) [cytosol] + AMP C10H12N5O7P [extracellular space] + 5,10-Methenyltetrahydrofolate [mitochondrion]
   Genes: Y105E8A.20

5. L-Serine:tRNA(Ser) ligase (AMP-forming)
   L-Allo-threonine [cytosol] + Selenide [nucleus] + TRNA(Phe) [cytosol] -> L-Serine [extracellular space] + polypeptide [cytosol] + S-Adenosylmethioninamine [nucleus]
   Genes: sars-1

6. L-Serine:tRNA(Ser) ligase (AMP-forming)
   ATP C10H12N5O13P3 [extracellular space] + Selenophosphate [nucleus] + TRNA(Phe) [mitochondrion] -> Propionate (n-C3:0) [cytosol] + AMP C10H12N5O7P [extracellular space] + L-Serine [mitochondrion]
   Genes: sars-2

7. L-serine:tRNASec ligase (AMP-forming)
   L-Allo-threonine [cytosol] + Selenide [nucleus] + TRNA(Met) [mitochondrion] -> polypeptide [cytosol] + S-Adenosylmethioninamine [nucleus] + L-Serine [nucleus]
   Genes: sars-1

8. L-Aspartate:tRNA(Asp) ligase (AMP-forming)
   L-Allo-threonine [cytosol] + D-Aspartate [extracellular space] + TRNA(Ala) [mitochondrion] -> polypeptide [cytosol] + S-Adenosylmethioninamine [nucleus] + L-Aspartate [mitochondrion]
   Genes: dars-1

9. L-Aspartate:tRNA(Asp) ligase (AMP-forming)
   ATP C10H12N5O13P3 [extracellular space] + L-Aspartate [extracellular space] + TRNA(Arg) [cytosol] -> Propionate (n-C3:0) [cytosol] + AMP C10H12N5O7P [extracellular space] + L-Aspartyl-tRNA(Asp) [cytosol]
   Genes: dars-2

10. glycine:tRNA(Gly) ligase (AMP-forming)
   L-Glutamyl-tRNA(Glu) [mitochondrion] + L-Allo-threonine [cytosol] + TRNA(Cys) [mitochondrion] -> polypeptide [cytosol] + S-Adenosylmethioninamine [nucleus] + glyglygly [cytosol]
   Genes: gars-1

11. glycine:tRNA(Gly) ligase (AMP-forming)
   Glyoxylate [cytosol] + ATP C10H12N5O13P3 [extracellular space] + TRNA(Gln) [cytosol] -> Propionate (n-C3:0) [cytosol] + AMP C10H12N5O7P [extracellular space] + Glycogen, structure 1 (glycogenin-11[1,4-Glc]) [extracellular space]
   Genes: gars-1

12. L-proline:tRNA(Pro) ligase (AMP-forming)
   L-Allo-threonine [cytosol] + pppi [nucleus] + TRNA(Lys) [mitochondrion] -> polypeptide [cytosol] + S-Adenosylmethioninamine [nucleus] + prot_iaspme [cytosol]
   Genes: pars-1

13. L-proline:tRNA(Pro) ligase (AMP-forming)
   ATP C10H12N5O13P3 [extracellular space] + 5-Phospho-beta-D-ribosylamine [nucleus] + TRNA(Met) [cytosol] -> Propionate (n-C3:0) [cytosol] + AMP C10H12N5O7P [extracellular space] + prot_isoasp [cytosol]
   Genes: pars-2

14. L-Cysteine:tRNA(Cys) ligase (AMP-forming)
   L-Allo-threonine [cytosol] + TRNA(Arg) [mitochondrion] + cysdesase [extracellular space] -> L-Cystathionine [cytosol] + polypeptide [cytosol] + S-Adenosylmethioninamine [nucleus]
   Genes: cars-1

15. L-Cysteine:tRNA(Cys) ligase (AMP-forming)
   L-Cysteine [cytosol] + ATP C10H12N5O13P3 [extracellular space] + TRNA Asn C10H17O10PR2 [cytosol] -> Propionate (n-C3:0) [cytosol] + AMP C10H12N5O7P [extracellular space] + L-Cysteinyl-tRNA(Cys) [cytosol]
   Genes: cars-1

16. L-Glutamine:tRNA(Gln) ligase (AMP-forming)
   L-Allo-threonine [cytosol] + D-Glucuronate [cytosol] + TRNA Asn C10H17O10PR2 [mitochondrion] -> polypeptide [cytosol] + L-Glutamine [mitochondrion] + S-Adenosylmethioninamine [nucleus]
   Genes: qars-1

17. L-Asparagine:tRNA(Asn) ligase (AMP-forming)
   L-Allo-threonine [cytosol] + L-Asparagine [nucleus] + tretest [cytosol] -> polypeptide [cytosol] + S-Adenosylmethioninamine [nucleus] + L-Asparagine [mitochondrion]
   Genes: nars-1

18. L-Asparagine:tRNA(Asn) ligase (AMP-forming)
   ATP C10H12N5O13P3 [extracellular space] + L-Asparagine [extracellular space] + TRNA(Ala) [cytosol] -> Propionate (n-C3:0) [cytosol] + AMP C10H12N5O7P [extracellular space] + L-Asparaginyl-tRNA(Asn) [cytosol]
   Genes: nars-2

19. L-Arginine:tRNA(Arg) ligase (AMP-forming)
   L-Allo-threonine [cytosol] + L-Arginine [mitochondrion] + Trehalose [nucleus] -> polypeptide [cytosol] + S-Adenosylmethioninamine [nucleus] + N(omega)-(L-Arginino)succinate [cytosol]
   Genes: rars-1

20. L-Arginine:tRNA(Arg) ligase (AMP-forming)
   ATP C10H12N5O13P3 [extracellular space] + Alpha,alpha'-Trehalose 6-phosphate [cytosol] + L-Arginine [cytosol] -> Propionate (n-C3:0) [cytosol] + AMP C10H12N5O7P [extracellular space] + L-Arginyl-tRNA(Arg) [cytosol]
   Genes: rars-2

21. L-Tryptophan -tRNA(Trp) ligase (AMP-forming)
   L-Allo-threonine [cytosol] + tropcollgtyrX [cytosol] + trnasec [cytosol] -> polypeptide [cytosol] + S-Adenosylmethioninamine [nucleus] + L-Tryptophan [mitochondrion]
   Genes: wars-1

22. L-Tryptophan -tRNA(Trp) ligase (AMP-forming)
   ATP C10H12N5O13P3 [extracellular space] + TRNA(Ser) [cytosol] + L-Tryptophan [extracellular space] -> Propionate (n-C3:0) [cytosol] + AMP C10H12N5O7P [extracellular space] + L-Tryptophan [nucleus]
   Genes: prx-10

23. L-Phenylalanine:tRNA(Ala) ligase (AMP-forming)
   L-Allo-threonine [cytosol] + pg_BAC [extracellular space] + TRNA(Leu) [mitochondrion] -> polypeptide [cytosol] + S-Adenosylmethioninamine [nucleus] + L-Phenylalanine [nucleus]
   Genes: fars-1 and fars-3

24. L-Phenylalanine:tRNA(Ala) ligase (AMP-forming)
   ATP C10H12N5O13P3 [extracellular space] + pgp [cytosol] + TRNA(Lys) [cytosol] -> Propionate (n-C3:0) [cytosol] + AMP C10H12N5O7P [extracellular space] + L-Phenylalanine [cytosol]
   Genes: fars-2

25. L-Histidine:tRNA(His) ligase (AMP-forming)
   L-Allo-threonine [cytosol] + TRNA(Gln) [mitochondrion] + Homogentisate C8H7O4 [cytosol] -> L-Histidine [cytosol] + polypeptide [cytosol] + S-Adenosylmethioninamine [nucleus]
   Genes: hars-1

26. L-Histidine:tRNA(His) ligase (AMP-forming)
   ATP C10H12N5O13P3 [extracellular space] + Homogentisate C8H7O4 [nucleus] + TRNA (Glu) [cytosol] -> Propionate (n-C3:0) [cytosol] + AMP C10H12N5O7P [extracellular space] + L-Histidine [mitochondrion]
   Genes: hars-1

27. L-Threonine:tRNA(Thr) ligase (AMP-forming)
   L-Allo-threonine [cytosol] + Thiamine diphosphate [extracellular space] + TRNA(Pro) [cytosol] -> polypeptide [cytosol] + S-Adenosylmethioninamine [nucleus] + L-Threonine [mitochondrion]
   Genes: tars-1

28. L-Threonine:tRNA(Thr) ligase (AMP-forming)
   ATP C10H12N5O13P3 [extracellular space] + L-Threonine [cytosol] + TRNA(Pro) [mitochondrion] -> Propionate (n-C3:0) [cytosol] + AMP C10H12N5O7P [extracellular space] + L-Threonine [nucleus]
   Genes: tars-1

29. L-Leucine:tRNA(Leu) ligase (AMP-forming)
   L-Allo-threonine [cytosol] + TRNA(Gly) [mitochondrion] + L-Cysteate [mitochondrion] -> L-Leucine [cytosol] + polypeptide [cytosol] + S-Adenosylmethioninamine [nucleus]
   Genes: lars-1

30. L-Leucine:tRNA(Leu) ligase (AMP-forming)
   ATP C10H12N5O13P3 [extracellular space] + ldex [cytosol] + TRNA(His) [cytosol] -> L-Leucine [mitochondrion] + Propionate (n-C3:0) [cytosol] + AMP C10H12N5O7P [extracellular space]
   Genes: lars-2

31. L-Isoleucine:tRNA(Ile) ligase (AMP-forming)
   L-Allo-threonine [cytosol] + TRNA (Glu) [mitochondrion] + Indole 3 acetaldehyde [mitochondrion] -> polypeptide [cytosol] + S-Adenosylmethioninamine [nucleus] + IDP C10H11N4O11P2 [extracellular space]
   Genes: iars-1

32. L-Isoleucine:tRNA(Ile) ligase (AMP-forming)
   ATP C10H12N5O13P3 [extracellular space] + IDP C10H11N4O11P2 [cytosol] + TRNA(Gly) [cytosol] -> Propionate (n-C3:0) [cytosol] + AMP C10H12N5O7P [extracellular space] + IDP C10H11N4O11P2 [nucleus]
   Genes: iars-2

33. L-Lysine:tRNALys ligase (AMP-forming)
   L-Allo-threonine [cytosol] + TRNA(His) [mitochondrion] + 5alpha-Cholest-7-en-3beta-ol [cytosol] -> polypeptide [cytosol] + S-Adenosylmethioninamine [nucleus] + lxhexll [cytosol]
   Genes: kars-1

34. L-Lysine:tRNALys ligase (AMP-forming)
   ATP C10H12N5O13P3 [extracellular space] + 5alpha-Cholest-7-en-3beta-ol [extracellular space] + TRNA(Ile) [cytosol] -> Propionate (n-C3:0) [cytosol] + AMP C10H12N5O7P [extracellular space] + Gal-Xyl-L-Ser (protein) [cytosol]
   Genes: kars-1

35. L-Alanine:tRNA(Ala) ligase (AMP-forming)
   L-Allo-threonine [cytosol] + D-Alanine [extracellular space] + Trehalose [extracellular space] -> polypeptide [cytosol] + S-Adenosylmethioninamine [nucleus] + alalys [extracellular space]
   Genes: aars-2

36. L-Alanine:tRNA(Ala) ligase (AMP-forming)
   ATP C10H12N5O13P3 [extracellular space] + L-Alanine [extracellular space] + Trehalose [mitochondrion] -> Propionate (n-C3:0) [cytosol] + AMP C10H12N5O7P [extracellular space] + L-Alanyl-tRNA(Ala) [cytosol]
   Genes: aars-1

37. L-Valine:tRNAVal ligase (AMP-forming)
   L-Allo-threonine [cytosol] + TRNA(Thr) [mitochondrion] + Vaccenyl carnitine [mitochondrion] -> polypeptide [cytosol] + S-Adenosylmethioninamine [nucleus] + L-Valine [extracellular space]
   Genes: vars-2

38. L-Valine:tRNAVal ligase (AMP-forming)
   L-Valine [cytosol] + ATP C10H12N5O13P3 [extracellular space] + TRNA(Trp) [cytosol] -> Propionate (n-C3:0) [cytosol] + AMP C10H12N5O7P [extracellular space] + L-Valine [mitochondrion]
   Genes: vars-1

39. Selenocysteine:tRNASec ligase (AMP-forming)
   Se-Adenosylselenomethionine [nucleus] + L-Allo-threonine [cytosol] + TRNA(Met) [mitochondrion] -> polypeptide [cytosol] + S-Adenosylmethioninamine [nucleus] + Sarcosine [extracellular space]
   Genes: sars-1

40. L-Glutamate:tRNA(Gln) ligase
   ATP C10H12N5O13P3 [extracellular space] + Gamma-L-Glutamyl-L-cysteine [extracellular space] + TRNA(Asp) [cytosol] -> Propionate (n-C3:0) [cytosol] + AMP C10H12N5O7P [extracellular space] + Glutaryl-CoA mitochondria [cytosol]
   Genes: unknown gene

41. Glu-tRNA(Gln):L-glutamine amido-ligase
   Carbonic acid [extracellular space] + L-Glutamine [extracellular space] + ATP C10H12N5O13P3 [extracellular space] + Glutaryl-CoA mitochondria [cytosol] <-> L-Phenylalanyl-tRNA(Phe) [mitochondrion] + L-Gulono-1,4-lactone [cytosol] + ADP C10H12N5O10P2 [extracellular space] + Gamma-L-Glutamyl-L-cysteine [extracellular space] + L-Glutamine [nucleus]
   Genes: C39B5.6 and Y66D12A.7 and Y41D4A.6